One subsystem of MDMAMB_231 (SysBioChalmers/EnzymeConstrained_humanModels), a genome-scale metabolic model of Homo sapiens: 58 reactions and 16 genes.

- dihydrobiopterin + H+ + NADH ⇌ NAD+ + tetrahydrobiopterin in the cytosol. HMR_3925 (EC 1.5.1.34), encoded by QDPR. PMID 7317032.
- folate + NADH ⇌ dihydrofolate + NAD+ in the cytosol. HMR_4654 (EC 1.5.1.3), encoded by DHFR2 or DHFR. PMID 15153070, 1631094, 6882460.
- dihydrofolate + H+ + NADH ⇌ NAD+ + THF in the cytosol. HMR_4332 (EC 1.5.1.3), encoded by DHFR2 or DHFR. PMID 15153070, 1631094, 6882460.
- dihydrofolate + H+ + NADPH ⇌ NADP+ + THF in the cytosol. HMR_4333 (EC 1.5.1.3), encoded by DHFR2 or DHFR. PMID 15153070, 16171773, 1631094, 6882460, 962851.
- ATP + formate + THF → 10-formyl-THF + ADP + Pi in the cytosol. HMR_4338 (EC 3.5.4.9, 6.3.4.3), encoded by MTHFD1. PMID 12024029, 16171773, 3053686.
- 10-formyl-THF + H+ ⇌ 5,10-methenyl-THF + H2O in the cytosol. HMR_4503 (EC 3.5.4.9), encoded by MTHFD1. PMID 12937168, 16171773, 3053686.
- 5,10-methenyl-THF + NADPH ⇌ 5,10-methylene-THF + NADP+ in the cytosol. HMR_4442 (EC 1.5.1.5), encoded by MTHFD1. PMID 12937168, 14597174, 15033905, 16171773, 23838, 3053686, 8218174.
- 5,10-methylene-THF + 2 H+ + NADPH → 5-methyl-THF + NADP+ in the cytosol. HMR_4446 (EC 1.5.1.20), encoded by MTHFR. PMID 7920641.
- 5,10-methylene-THF + 2 H+ + NADH → 5-methyl-THF + NAD+ in the cytosol. HMR_4448 (EC 1.5.1.20), encoded by MTHFR. PMID 1119805, 2383427.
- 5,10-methenyl-THF + NADH ⇌ 5,10-methylene-THF + NAD+ in the cytosol. HMR_8144 (EC 1.5.1.5), encoded by MTHFD1.
- 10-formyl-THF + 4 ATP + 4 glutamate → 10-formyl-THF-glu(5) + 4 ADP + 4 H+ + 4 Pi in the cytosol. HMR_7908 (EC 6.3.2.17), encoded by FPGS.
- 10-formyl-THF-glu(5) + ATP + glutamate → 10-formyl-THF-glu(6) + ADP + H+ + Pi in the cytosol. HMR_7910 (EC 6.3.2.17), encoded by FPGS.
- 10-formyl-THF-glu(6) + ATP + glutamate → 10-formyl-THF-glu(7) + ADP + H+ + Pi in the cytosol. HMR_7912 (EC 6.3.2.17), encoded by FPGS.
- 10-formyl-THF + H2O + NADP+ → CO2 + H+ + NADPH + THF in the cytosol. HMR_4336 (EC 1.5.1.6), encoded by ALDH1L1. PMID 10204077, 12065246, 2733692, 3196754.
- 4 ATP + 4 glutamate + THF → 4 ADP + 4 H+ + pentaglutamyl-folate(THF) + 4 Pi in the cytosol. HMR_8108 (EC 6.3.2.17), encoded by FPGS.
- ATP + glutamate + pentaglutamyl-folate(THF) → ADP + H+ + hexaglutamyl-folate(THF) + Pi in the cytosol. HMR_8109 (EC 6.3.2.17), encoded by FPGS.
- ATP + glutamate + hexaglutamyl-folate(THF) → ADP + H+ + heptaglutamyl-folate(THF) + Pi in the cytosol. HMR_8110 (EC 6.3.2.17), encoded by FPGS.
- folate + NADPH ⇌ dihydrofolate + NADP+ in the cytosol. HMR_4655 (EC 1.5.1.3), encoded by DHFR2 or DHFR. PMID 15153070, 16171773, 1631094, 4396284, 6882460, 962851.
- 4 ATP + dihydrofolate + 4 glutamate → 4 ADP + 4 H+ + pentaglutamyl-folate(DHF) + 4 Pi in the cytosol. HMR_8105 (EC 6.3.2.17), encoded by FPGS.
- ATP + glutamate + pentaglutamyl-folate(DHF) → ADP + H+ + hexaglutamyl-folate(DHF) + Pi in the cytosol. HMR_8106 (EC 6.3.2.17), encoded by FPGS.
- ATP + glutamate + hexaglutamyl-folate(DHF) → ADP + H+ + heptaglutamyl-folate(DHF) + Pi in the cytosol. HMR_8107 (EC 6.3.2.17), encoded by FPGS.
- folate + NADPH → dihydrofolate + NADP+ in the mitochondria. HMR_4656 (EC 1.5.1.3), encoded by DHFR2 or DHFR. PMID 15153070, 16171773, 1631094, 4396284, 6882460, 962851.
- dihydrofolate + H+ + NADPH ⇌ NADP+ + THF in the mitochondria. HMR_4335 (EC 1.5.1.3), encoded by DHFR2 or DHFR. PMID 15153070, 16171773, 1631094, 6882460, 962851.
- ATP + formate + THF → 10-formyl-THF + ADP + Pi in the mitochondria. HMR_4340 (EC 3.5.4.9, 6.3.4.3), encoded by MTHFD2 or MTHFD1L or MTHFD2L. PMID 12024029, 16171773, 3053686.
- 10-formyl-THF + H+ ⇌ 5,10-methenyl-THF + H2O in the mitochondria. HMR_4505 (EC 3.5.4.9), encoded by MTHFD2 or MTHFD1L or MTHFD2L. PMID 12937168, 16171773, 3053686.
- 5,10-methenyl-THF + NADH ⇌ 5,10-methylene-THF + NAD+ in the mitochondria. HMR_4440 (EC 1.5.1.15), encoded by MTHFD2 or MTHFD2L. PMID 12024029, 1392622, 16171773, 3258307, 8218174.
- 5,10-methenyl-THF + NADPH ⇌ 5,10-methylene-THF + NADP+ in the mitochondria. HMR_4444 (EC 1.5.1.5), encoded by MTHFD2 or MTHFD1 or MTHFD1L. PMID 12937168, 14597174, 15033905, 16171773, 23838, 3053686, 8218174.
- 5,10-methenyl-THF + H2O → 5-formyl-THF + H+ in the mitochondria. HMR_4665 (EC 2.1.2.10), encoded by DLD and GCSH and AMT and GLDC. PMID 7916605.
- 5-formyl-THF + ATP → 5,10-methenyl-THF + ADP + Pi in the mitochondria. HMR_4666 (EC 6.3.3.2), encoded by MTHFS. PMID 12207015, 12764149, 8522195.
- 10-formyl-THF + 4 ATP + 4 glutamate → 10-formyl-THF-glu(5) + 4 ADP + 4 H+ + 4 Pi in the mitochondria. HMR_7909 (EC 6.3.2.17), encoded by FPGS.
- 10-formyl-THF-glu(5) + ATP + glutamate → 10-formyl-THF-glu(6) + ADP + H+ + Pi in the mitochondria. HMR_7911 (EC 6.3.2.17), encoded by FPGS.
- 10-formyl-THF-glu(6) + ATP + glutamate → 10-formyl-THF-glu(7) + ADP + H+ + Pi in the mitochondria. HMR_7913 (EC 6.3.2.17), encoded by FPGS.
- 4 ATP + 4 glutamate + THF → 4 ADP + 4 H+ + pentaglutamyl-folate(THF) + 4 Pi in the mitochondria. HMR_8115 (EC 6.3.2.17), encoded by FPGS.
- ATP + glutamate + pentaglutamyl-folate(THF) → ADP + H+ + hexaglutamyl-folate(THF) + Pi in the mitochondria. HMR_8116 (EC 6.3.2.17), encoded by FPGS.
- ATP + glutamate + hexaglutamyl-folate(THF) → ADP + H+ + heptaglutamyl-folate(THF) + Pi in the mitochondria. HMR_8117 (EC 6.3.2.17), encoded by FPGS.
- glycine + NAD+ + THF → 5,10-methylene-THF + CO2 + H+ + NADH + NH3 in the mitochondria. HMR_3923 (EC 1.8.1.4, 2.1.2.10), encoded by DLD and GCSH and AMT and GLDC. PMID 7916605.
- 4 ATP + dihydrofolate + 4 glutamate → 4 ADP + 4 H+ + pentaglutamyl-folate(DHF) + 4 Pi in the mitochondria. HMR_8112 (EC 6.3.2.17), encoded by FPGS.
- ATP + glutamate + pentaglutamyl-folate(DHF) → ADP + H+ + hexaglutamyl-folate(DHF) + Pi in the mitochondria. HMR_8113 (EC 6.3.2.17), encoded by FPGS.
- ATP + glutamate + hexaglutamyl-folate(DHF) → ADP + H+ + heptaglutamyl-folate(DHF) + Pi in the mitochondria. HMR_8114 (EC 6.3.2.17), encoded by FPGS.
- 10-formyl-THF-glu(7) + H2O → 10-formyl-THF-glu(6) + glutamate in the extracellular. HMR_7922 (EC 3.4.19.9), encoded by GGH.
- 10-formyl-THF-glu(6) + H2O → 10-formyl-THF-glu(5) + glutamate in the extracellular. HMR_7921 (EC 3.4.19.9), encoded by GGH.
- 10-formyl-THF-glu(5) + 4 H2O → 10-formyl-THF + 4 glutamate in the extracellular. HMR_7920 (EC 3.4.19.9), encoded by GGH.
- 10-formyl-THF-glu(7) + H2O → 10-formyl-THF-glu(6) + glutamate in the lysosome. HMR_7925 (EC 3.4.19.9), encoded by GGH.
- 10-formyl-THF-glu(6) + H2O → 10-formyl-THF-glu(5) + glutamate in the lysosome. HMR_7919 (EC 3.4.19.9), encoded by GGH.
- 10-formyl-THF-glu(5) + 4 H2O → 10-formyl-THF + 4 glutamate in the lysosome. HMR_7916 (EC 3.4.19.9), encoded by GGH.
- H2O + heptaglutamyl-folate(DHF) → glutamate + hexaglutamyl-folate(DHF) in the extracellular. HMR_8139 (EC 3.4.19.9), encoded by GGH.
- H2O + hexaglutamyl-folate(DHF) → glutamate + pentaglutamyl-folate(DHF) in the extracellular. HMR_8135 (EC 3.4.19.9), encoded by GGH.
- 4 H2O + pentaglutamyl-folate(DHF) → dihydrofolate + 4 glutamate in the extracellular. HMR_8129 (EC 3.4.19.9), encoded by GGH.
- H2O + heptaglutamyl-folate(DHF) → glutamate + hexaglutamyl-folate(DHF) in the lysosome. HMR_8140 (EC 3.4.19.9), encoded by GGH.
- H2O + hexaglutamyl-folate(DHF) → glutamate + pentaglutamyl-folate(DHF) in the lysosome. HMR_8136 (EC 3.4.19.9), encoded by GGH.
- 4 H2O + pentaglutamyl-folate(DHF) → dihydrofolate + 4 glutamate in the lysosome. HMR_8130 (EC 3.4.19.9), encoded by GGH.
- H2O + heptaglutamyl-folate(THF) → glutamate + hexaglutamyl-folate(THF) in the extracellular. HMR_8141 (EC 3.4.19.9), encoded by GGH.
- H2O + hexaglutamyl-folate(THF) → glutamate + pentaglutamyl-folate(THF) in the extracellular. HMR_8137 (EC 3.4.19.9), encoded by GGH.
- 4 H2O + pentaglutamyl-folate(THF) → 4 glutamate + THF in the extracellular. HMR_8132 (EC 3.4.19.9), encoded by GGH.
- H2O + heptaglutamyl-folate(THF) → glutamate + hexaglutamyl-folate(THF) in the lysosome. HMR_8142 (EC 3.4.19.9), encoded by GGH.
- H2O + hexaglutamyl-folate(THF) → glutamate + pentaglutamyl-folate(THF) in the lysosome. HMR_8138 (EC 3.4.19.9), encoded by GGH.
- 4 H2O + pentaglutamyl-folate(THF) → 4 glutamate + THF in the lysosome. HMR_8133 (EC 3.4.19.9), encoded by GGH.
- 5-formyl-THF + ATP → 5,10-methenyl-THF + ADP + Pi in the cytosol. HMR_8143 (EC 6.3.3.2), encoded by MTHFS.

Genes: QDPR, DHFR2, DHFR, MTHFD1, MTHFD2, MTHFD1L, MTHFD2L, MTHFR, DLD, GCSH, AMT, GLDC, MTHFS, FPGS, GGH, ALDH1L1

Subsystem: Folate metabolism